262 (emmaatlls/git_repository_emma): Tyrosine, Tryptophan, and Phenylalanine Metabolism
Organism: an organism or community that the file does not name
21 reactions and 23 genes.
The model file names no subsystems; reactions are grouped by the subsystem or pathway that their identifiers have in BiGG, VMH, KEGG or MetaCyc, so a group may be only a fragment of its pathway.

- D-Erythrose 4-phosphate + H2O + Phosphoenolpyruvate => 2-Dehydro-3-deoxy-D-arabino-heptonate 7-phosphate + Phosphate in the cytosol. 3-deoxy-D-arabino-heptulosonate 7-phosphate synthetase (EC 2.5.1.54), encoded by HEJEAJ_02268 or HEJEAJ_02841.
- 2-Dehydro-3-deoxy-D-arabino-heptonate 7-phosphate => 3-Dehydroquinate + Phosphate in the cytosol. 3-dehydroquinate synthase (EC 4.2.3.4), encoded by HEJEAJ_00514.
- 3-Dehydroquinate => 3-Dehydroshikimate + H2O in the cytosol. 3-dehydroquinate dehydratase, irreversible (EC 4.2.1.10), encoded by HEJEAJ_02542 or HEJEAJ_02853.
- 3-Dehydroshikimate + H+ + NADPH <=> NADP+ + Shikimate in the cytosol. Shikimate dehydrogenase (EC 1.1.1.25, 1.1.1.282), encoded by HEJEAJ_03151.
- ATP + Shikimate => ADP + H+ + Shikimate 5-phosphate in the cytosol. Shikimate kinase (EC 2.7.1.71), encoded by HEJEAJ_00515.
- Phosphoenolpyruvate + Shikimate 5-phosphate <=> 5-O-(1-Carboxyvinyl)-3-phosphoshikimate + Phosphate in the cytosol. 3-phosphoshikimate 1-carboxyvinyltransferase (EC 2.5.1.19), no gene assigned.
- 5-O-(1-Carboxyvinyl)-3-phosphoshikimate => Chorismate + Phosphate in the cytosol. Chorismate synthase (EC 4.2.3.5), encoded by HEJEAJ_01920.
- Chorismate + L-Glutamine => Anthranilate + L-Glutamate + H+ + Pyruvate in the cytosol. Anthranilate synthase (EC 4.1.3.27), encoded by HEJEAJ_00309 or HEJEAJ_01011 or (HEJEAJ_00306 and HEJEAJ_00309) or (HEJEAJ_00309 and HEJEAJ_01011).
- Anthranilate + 5-Phospho-alpha-D-ribose 1-diphosphate => Diphosphate + N-(5-Phospho-D-ribosyl)anthranilate in the cytosol. Anthranilate phosphoribosyltransferase (EC 2.4.2.18), encoded by HEJEAJ_00310.
- N-(5-Phospho-D-ribosyl)anthranilate => 1-(2-Carboxyphenylamino)-1-deoxy-D-ribulose 5-phosphate in the cytosol. Phosphoribosylanthranilate isomerase (irreversible) (EC 5.3.1.24), no gene assigned.
- 1-(2-Carboxyphenylamino)-1-deoxy-D-ribulose 5-phosphate + H+ => C'-(3-Indolyl)-glycerol 3-phosphate + CO2 + H2O in the cytosol. Indole-3-glycerol-phosphate synthase (EC 4.1.1.48), encoded by HEJEAJ_00312.
- C'-(3-Indolyl)-glycerol 3-phosphate + L-Serine => Glyceraldehyde 3-phosphate + H2O + L-Tryptophan in the cytosol. Tryptophan synthase (indoleglycerol phosphate) (EC 4.2.1.20), encoded by HEJEAJ_01912 or HEJEAJ_01913 or (HEJEAJ_01912 and HEJEAJ_01913).
- C'-(3-Indolyl)-glycerol 3-phosphate => Glyceraldehyde 3-phosphate + Indole in the cytosol. Tryptophan synthase (indoleglycerol phosphate) (EC 4.1.2.8, 4.2.1.20), encoded by HEJEAJ_01912 or HEJEAJ_01913.
- Indole + L-Serine => H2O + L-Tryptophan in the cytosol. Tryptophan synthase (indole) (EC 4.2.1.122, 4.2.1.20), encoded by HEJEAJ_01913.
- 2-Oxoglutarate + L-Phenylalanine <=> L-Glutamate + Phenylpyruvate in the cytosol. Phenylalanine transaminase (EC 2.6.1.1, 2.6.1.5, 2.6.1.57, 2.6.1.9), encoded by HEJEAJ_01722 or HEJEAJ_01824 or HEJEAJ_02261 or HEJEAJ_03422 or HEJEAJ_03602.
- 2-Oxoglutarate + L-Tyrosine <=> 3-(4-Hydroxyphenyl)pyruvate + L-Glutamate in the cytosol. Tyrosine transaminase (EC 2.6.1.1, 2.6.1.5, 2.6.1.57, 2.6.1.9), encoded by HEJEAJ_01722 or HEJEAJ_01824 or HEJEAJ_02261 or HEJEAJ_03422 or HEJEAJ_03602.
- 3-(4-Hydroxyphenyl)pyruvate + L-Glutamate => 2-Oxoglutarate + L-Tyrosine in the cytosol. Tyrosine transaminase  irreversible (EC 2.6.1.1, 2.6.1.5, 2.6.1.57, 2.6.1.9), encoded by HEJEAJ_02261.
- Chorismate => Prephenate in the cytosol. Chorismate mutase (EC 5.4.99.5), encoded by HEJEAJ_01374 or HEJEAJ_01586.
- NAD+ + Prephenate => 3-(4-Hydroxyphenyl)pyruvate + CO2 + NADH in the cytosol. Prephenate dehydrogenase (EC 1.3.1.12), encoded by HEJEAJ_01374 or HEJEAJ_01585.
- H+ + Prephenate => CO2 + H2O + Phenylpyruvate in the cytosol. Prephenate dehydratase (EC 4.2.1.51, 4.2.1.91), encoded by HEJEAJ_01586.
- H+ + Indolepyruvate <=> CO2 + Indole 3 acetaldehyde in the cytosol. Indole 3 pyruvate decarboxylase (EC 4.1.1.43, 4.1.1.74), no gene assigned.

Genes: HEJEAJ_00310, HEJEAJ_00309, HEJEAJ_01011, HEJEAJ_00306, HEJEAJ_01374, HEJEAJ_01586, HEJEAJ_01920, HEJEAJ_02268, HEJEAJ_02841, HEJEAJ_00514, HEJEAJ_02542, HEJEAJ_02853, HEJEAJ_00312, HEJEAJ_01722, HEJEAJ_01824, HEJEAJ_02261, HEJEAJ_03422, HEJEAJ_03602, HEJEAJ_01585, HEJEAJ_03151, HEJEAJ_00515, HEJEAJ_01912, HEJEAJ_01913